Cell wall biosynthesis in Enterococcus faecium E1590
Subsystem of AGORA2 Enterococcus faecium E1590, a genome-scale metabolic model of Enterococcus faecium E1590, version 2.01. It holds 63 reactions and 26 genes.

1. CDP-glycerol polyglycerophosphate glycerophosphotransferase
   N-Acetyl-beta-D-mannosaminyl-1,4-N-acetyl-D- glucosaminyldiphosphoundecaprenol + 45 CDPglycerol ⇌ 45 CMP + 45 proton + Prenol-45n teichoic acid  (cytosol)

2. D-alanine-polyphosphoribitol ligase
   45 D-alanine + 45 ATP + Prenol-45n teichoic acid → 45 AMP + 45 Water + 45 Diphosphate + Prenol-45n teichoic acid-alanine substituted  (cytosol)
   Genes: OIE_RS20520 and OIE_RS20525 and (OIE_RS20515 or OIE_RS20510) and OIE_RS20530

3. Teichoic acid D-alanine substituted export
   Peptidoglycan polymer (n-1 subunits) + Prenol-45n teichoic acid-alanine substituted ⇌ glycerol teichoic acid (n=45), linked, D-ala substituted + Undecaprenyl phosphate  (cytosol)
   Genes: OIE_RS07170 and OIE_RS07175

4. UDP-N-acetylglucosamine:undecaprenylphosphate N-acetylglucosamine -1-phosphate transferase, EC 2.7.8.33
   UDP-N-acetyl-alpha-D-glucosamine(2-) + Undecaprenyl phosphate → UMP + Undecaprenyl diphospho N-acetyl-glucosamine  (cytosol)
   Genes: OIE_RS07225

5. Minor teichoic acid synthesis (n=30)
   Water + 30 UDP-N-acetyl-D-galactosamine(2-) + 30 UDPglucose ⇌ minor teichoic acid (acetylgalactosamine glucose phosphate, n=30) + 30 UDP + 30 UMP  (cytosol)

6. phospho-N-acetylmuramoyl-pentapeptide-transferase (gamma-glutamate), EC 2.7.8.13
   UDP-N-acetylmuramoyl-L-alanyl-gamma-D-glutamyl-L-lysyl-D-alanyl-D-alanine + Undecaprenyl phosphate → Undecaprenyl-diphospho-N-acetylmuramoyl-L-alanyl-gamma-D-glutamyl-L-lysyl-D-alanyl-D-alanine + UMP  (cytosol)
   Genes: OIE_RS07395

7. UDP-N-acetylglucosamine-N-acetylmuramyl-(pentapeptide)pyrophosphoryl-undecaprenol N-acetylglucosamine transferase, EC 2.4.1.227
   Undecaprenyl-diphospho-N-acetylmuramoyl-L-alanyl-gamma-D-glutamyl-L-lysyl-D-alanyl-D-alanine + UDP-N-acetyl-alpha-D-glucosamine(2-) → proton + Undecaprenyl-diphospho-N-acetylmuramoyl-(N-acetylglucosamine)-L-alanyl-gamma-D-glutamyl-L-lysyl-D-alanyl-D-alanine + UDP  (cytosol)
   Genes: OIE_RS07385

8. glutamine synthetase (uaaGgla), EC 6.3.1.2
   ATP + Ammonium + Undecaprenyl-diphospho-N-acetylmuramoyl-(N-acetylglucosamine)-L-alanyl-gamma-D-glutamyl-L-lysyl-D-alanyl-D-alanine → ADP + proton + hydrogenphosphate + Undecaprenyl-diphospho-N-acetylmuramoyl-(N-acetylglucosamine)-L-alanyl-D-isoglutaminyl-L-lysyl-D-alanyl-D-alanine  (cytosol)
   Genes: OIE_RS20350

9. phospho-N-acetylmuramoyl-pentapeptide-transferase (meso-2,6-diaminopimelate), EC 2.7.8.13
   Undecaprenyl phosphate + UDP-N-acetylmuramoyl-L-alanyl-D-glutamyl-meso-2,6-diaminopimeloyl-D-alanyl-D-alanine → Undecaprenyl-diphospho-N-acetylmuramoyl-L-alanyl-D-glutamyl-meso-2,6-diaminopimeloyl-D-alanyl-D-alanine + UMP  (cytosol)
   Genes: OIE_RS07395

10. UDP-N-acetylglucosamine-N-acetylmuramyl-(pentapeptide)pyrophosphoryl-undecaprenol N-acetylglucosamine transferase, EC 2.4.1.227
   UDP-N-acetyl-alpha-D-glucosamine(2-) + Undecaprenyl-diphospho-N-acetylmuramoyl-L-alanyl-D-glutamyl-meso-2,6-diaminopimeloyl-D-alanyl-D-alanine → proton + Undecaprenyl-diphospho-N-acetylmuramoyl-(N-acetylglucosamine)-L-ala-D-glu-meso-2,6-diaminopimeloyl-D-ala-D-ala + UDP  (cytosol)
   Genes: OIE_RS07385

11. glutamine synthetase (uaagmda), EC 6.3.1.2
   ATP + Ammonium + Undecaprenyl-diphospho-N-acetylmuramoyl-(N-acetylglucosamine)-L-ala-D-glu-meso-2,6-diaminopimeloyl-D-ala-D-ala → ADP + proton + hydrogenphosphate + Undecaprenyl-diphospho-N-acetylmuramoyl-(N-acetylglucosamine)-L-alanyl-D-glutaminyl-meso-2,6-diaminopimeloyl-D-alanyl-D-alanine  (cytosol)
   Genes: OIE_RS20350

12. Peptidoglycan subunit synthesis
   Peptidoglycan polymer (n-1 subunits) + proton + Undecaprenyl-diphospho-N-acetylmuramoyl-(N-acetylglucosamine)-L-ala-D-glu-meso-2,6-diaminopimeloyl-D-ala-D-ala → Peptidoglycan polymer (n subunits) + Carbon dioxide + Undecaprenyl diphosphate  (cytosol)
   Genes: OIE_RS20840 or OIE_RS13070 or OIE_RS09615

13. undecaprenyl-diphosphatase, EC 3.6.1.27
   Water + Undecaprenyl diphosphate → proton + hydrogenphosphate + Undecaprenyl phosphate  (cytosol)
   Genes: OIE_RS12730

14. Teichoic acid glucose substituted export
   Peptidoglycan polymer (n-1 subunits) + Prenol-45n teichoic acid-glucose substituted ⇌ glycerol teichoic acid (n=45), linked, glucose substituted + Undecaprenyl phosphate  (cytosol)
   Genes: OIE_RS07170 and OIE_RS07175

15. Teichoic acid unsubstituted export
   Peptidoglycan polymer (n-1 subunits) + Prenol-45n teichoic acid ⇌ glycerol teichoic acid (n=45), linked, unsubstituted + Undecaprenyl phosphate  (cytosol)
   Genes: OIE_RS07175 and OIE_RS07170

16. Polyglycerol-phosphate alpha-glucosyltransferase
   Prenol-45n teichoic acid + 45 UDPglucose ⇌ 45 proton + Prenol-45n teichoic acid-glucose substituted + 45 UDP  (cytosol)
   Genes: OIE_RS07000

17. glucosamine-1-phosphate N-acetyltransferase, EC 2.3.1.157
   Acetyl-CoA + D-Glucosamine 1-phosphate → N-Acetyl-D-glucosamine 1-phosphate + Coenzyme A + proton  (cytosol)
   Genes: 1138901.3.2481_5_4.peg

18. glutamine synthetase (uaaAgld), EC 6.3.1.2
   ATP + Ammonium + Undecaprenyl-diphospho-N-acetylmuramoyl-(N-acetylglucosamine)-L-alanyl-D-glutamyl-L-lysyl-D-alanyl-D-alanine → ADP + proton + hydrogenphosphate + Undecaprenyl-diphospho-N-acetylmuramoyl-(N-acetylglucosamine)-L-alanyl-D-glutaminyl-L-lysyl-D-alanyl-D-alanine  (cytosol)
   Genes: OIE_RS20350

19. Hexadecanoyl(palmitoyl)-glycerol-3-phosphate O-acyltransferase
   Glycerol 3-phosphate + fa6coa,Iso-C16:0 CoA Isohexadecanoyl-CoA ⇌ 1-hexadecanoyl-sn-glycerol 3-phosphate + Coenzyme A  (cytosol)
   Genes: OIE_RS12225 and OIE_RS15005

20. isoheptadecanoyl-UDP-glucosyltransferase (monoglucosyl)
   1,2-Diisoheptadecanoyl-sn-glycerol + UDPglucose ⇌ proton + Monoglucosyl-1,2 diisoheptadecanoylglycerol + UDP  (cytosol)

21. isoheptadecanoyl-UDP-glucosyltransferase (diglucosyl)
   Monoglucosyl-1,2 diisoheptadecanoylglycerol + UDPglucose ⇌ Diglucosyl-1,2 diisoheptadecanoylglycerol + proton + UDP  (cytosol)

22. isoheptadecanoyl-lipoteichoic acid synthesis (n=24), linked, unsubstituted, EC 2.7.8.12
   24 CDPglycerol + Diglucosyl-1,2 diisoheptadecanoylglycerol ⇌ 24 CMP + 24 proton + Isoheptadecanoyllipoteichoic acid (n=24), linked, unsubstituted  (cytosol)

23. Isoheptadecanoyl-lipoteichoic acid synthesis n=24 linked glucose substituted
   Isoheptadecanoyllipoteichoic acid (n=24), linked, unsubstituted + 24 UDPglucose ⇌ 24 proton + Isoheptadecanoyllipoteichoic acid (n=24), linked, glucose substituted + 24 UDP  (cytosol)
   Genes: OIE_RS07000

24. Isoheptadecanoyl-lipoteichoic acid synthesis n=24 unlinked D-alanine substituted
   24 D-alanine + 24 ATP + Isoheptadecanoyllipoteichoic acid (n=24), linked, unsubstituted → 24 AMP + 24 Water + Isoheptadecanoyllipoteichoic acid (n=24), linked, D-alanine substituted + 24 Diphosphate  (cytosol)
   Genes: OIE_RS20530

25. isoheptadecanoyl-lipoteichoic acid synthesis (n=24), linked, N-acetylglucosamine substituted, EC 2.7.8.-
   Isoheptadecanoyllipoteichoic acid (n=24), linked, unsubstituted + 24 UDP-N-acetyl-alpha-D-glucosamine(2-) ⇌ 24 proton + Isoheptadecanoyllipoteichoic acid (n=24), linked, N-acetyl-D-glucosamine + 24 UDP  (cytosol)
   Genes: OIE_RS07225

26. phosphoglucosamine mutase, EC 5.4.2.10
   D-Glucosamine 1-phosphate ⇌ D-Glucosamine 6-phosphate  (cytosol)
   Genes: 1138901.3.321_3.peg or 1138901.3.942_3.peg

27. Stearoyl-glycerol-3-phosphate O-acyltransferase
   Glycerol 3-phosphate + Stearoyl-CoA (n-C18:0CoA) → 1-octadecanoyl-sn-glycerol 3-phosphate + Coenzyme A  (cytosol)
   Genes: OIE_RS12225 and OIE_RS15005

28. Stearoyl-UDP-glucosyltransferase monoglucosyl
   1,2-Diacyl-sn-glycerol (dioctadecanoyl, n-C18:0) + UDPglucose → proton + Monoglucosyl-1,2 distearoylglycerol + UDP  (cytosol)

29. Stearoyl-UDP-glucosyltransferase diglucosyl
   Monoglucosyl-1,2 distearoylglycerol + UDPglucose → Diglucosyl-1,2 distearoylglycerol + proton + UDP  (cytosol)

30. stearoyl-lipoteichoic acid synthesis (n=24), linked, unsubstituted, EC 2.7.8.12
   24 CDPglycerol + Diglucosyl-1,2 distearoylglycerol ⇌ 24 CMP + 24 proton + Stearoyllipoteichoic acid (n=24), linked, unsubstituted  (cytosol)

31. Stearoyl-lipoteichoic acsd synthesis n=24 linked glucose substituted
   Stearoyllipoteichoic acid (n=24), linked, unsubstituted + 24 UDPglucose ⇌ 24 proton + Stearoyllipoteichoic acid (n=24), linked, glucose substituted + 24 UDP  (cytosol)
   Genes: OIE_RS07000

32. Stearoyl-lipoteichoic acid synthesis n=24 unlinked D-alanine substituted
   24 D-alanine + 24 ATP + Stearoyllipoteichoic acid (n=24), linked, unsubstituted → 24 AMP + 24 Water + 24 Diphosphate + Stearoyllipoteichoic acid (n=24), linked, D-alanine substituted  (cytosol)
   Genes: OIE_RS20530

33. stearoyl-lipoteichoic acid synthesis (n=24), linked, N-acetylglucosamine substituted, EC 2.7.8.-
   Stearoyllipoteichoic acid (n=24), linked, unsubstituted + 24 UDP-N-acetyl-alpha-D-glucosamine(2-) ⇌ 24 proton + Stearoyllipoteichoic acid (n=24), linked, N-acetyl-D-glucosamine + 24 UDP  (cytosol)
   Genes: OIE_RS07225

34. Tetradecanoyl-CoA(myristoyl)-glycerol-3-phosphate O-acyltransferase
   Glycerol 3-phosphate + Tetradecanoyl-CoA (n-C14:0CoA) ⇌ 1-tetradecanoyl-sn-glycerol 3-phosphate + Coenzyme A  (cytosol)
   Genes: OIE_RS12225 and OIE_RS15005

35. DTDP-4-Dehydrorhamnose 3, 5-Epimerase, EC 5.1.3.13
   dTDP-4-dehydro-6-deoxy-alpha-D-glucose(2-) → dTDP-4-dehydro-6-deoxy-L-mannose(2-)  (cytosol)
   Genes: OIE_RS07200

36. anteisoheptadecanoyl-lipoteichoic acid synthesis (n=24), linked, unsubstituted, EC 2.7.8.12
   24 CDPglycerol + Diglucosyl-1,2 dianteisoheptadecanoylglycerol ⇌ Anteisoheptadecanoyllipoteichoic acid (n=24), linked, unsubstituted + 24 CMP + 24 proton  (cytosol)

37. Anteisoheptadecanoyl-lipoteichoic acid synthesis n=24 linked glucose substituted
   Anteisoheptadecanoyllipoteichoic acid (n=24), linked, unsubstituted + 24 UDPglucose ⇌ Anteisoheptadecanoyllipoteichoic acid (n=24), linked, glucose substituted + 24 proton + 24 UDP  (cytosol)
   Genes: OIE_RS07000

38. Anteisoheptadecanoyl-lipoteichoic acid synthesis n=24 unlinked D-alanine substituted
   Anteisoheptadecanoyllipoteichoic acid (n=24), linked, unsubstituted + 24 D-alanine + 24 ATP → Anteisoheptadecanoyllipoteichoic acid (n=24), linked, D-alanine substituted + 24 AMP + 24 Water + 24 Diphosphate  (cytosol)
   Genes: OIE_RS20530

39. anteisoheptadecanoyl-lipoteichoic acid synthesis (n=24), linked, N-acetylglucosamine substituted, EC 2.7.8.-
   Anteisoheptadecanoyllipoteichoic acid (n=24), linked, unsubstituted + 24 UDP-N-acetyl-alpha-D-glucosamine(2-) ⇌ Anteisoheptadecanoyllipoteichoic acid (n=24), linked, N-acetyl-D-glucosamine + 24 proton + 24 UDP  (cytosol)
   Genes: OIE_RS07225

40. Myristoyl-lipoteichoic acid synthesis n=24 linked glucose substituted
   Myristoyllipoteichoic acid (n=24), linked, unsubstituted + 24 UDPglucose ⇌ 24 proton + Myristoyllipoteichoic acid (n=24), linked, glucose substituted + 24 UDP  (cytosol)
   Genes: OIE_RS07000

41. Palmitoyl-lipoteichoic acid synthesis n=24 linked glucose substituted
   Palmitoyllipoteichoic acid (n=24), linked, unsubstituted + 24 UDPglucose ⇌ 24 proton + Palmitoyllipoteichoic acid (n=24), linked, glucose substituted + 24 UDP  (cytosol)
   Genes: OIE_RS07000

42. Anteisopentadecanoyl-lipoteichoic acid synthesis n=24 linked glucose substituted
   Anteisopentadecanoyllipoteichoic acid (n=24), linked, unsubstituted + 24 UDPglucose ⇌ Anteisopentadecanoyllipoteichoic acid (n=24), linked, glucose substituted + 24 proton + 24 UDP  (cytosol)
   Genes: OIE_RS07000

43. Isotetradecanoyl-lipoteichoic acid synthesis n=24 linked glucose substituted
   Isotetradecanoyllipoteichoic acid (n=24), linked, unsubstituted + 24 UDPglucose ⇌ 24 proton + Isotetradecanoyllipoteichoic acid (n=24), linked, glucose substituted + 24 UDP  (cytosol)
   Genes: OIE_RS07000

44. Isopentadecanoyl-lipoteichoic acid synthesis n=24 linked glucose substituted
   Isopentadecanoyllipoteichoic acid (n=24), linked, unsubstituted + 24 UDPglucose ⇌ 24 proton + Isopentadecanoyllipoteichoic acid (n=24), linked, glucose substituted + 24 UDP  (cytosol)
   Genes: OIE_RS07000

45. Isohexadecanoyl-lipoteichoic acid synthesis n=24 linked glucose substituted
   Isohexadecanoyllipoteichoic acid (n=24), linked, unsubstituted + 24 UDPglucose ⇌ 24 proton + Isohexadecanoyllipoteichoic acid (n=24), linked, glucose substituted + 24 UDP  (cytosol)
   Genes: OIE_RS07000

46. Myristoyl-lipoteichoic acid synthesis n=24 unlinked D-alanine substituted
   24 D-alanine + 24 ATP + Myristoyllipoteichoic acid (n=24), linked, unsubstituted → 24 AMP + 24 Water + Myristoyllipoteichoic acid (n=24), linked, D-alanine substituted + 24 Diphosphate  (cytosol)
   Genes: OIE_RS20530

47. Palmitoyl-lipoteichoic acid synthesis n=24 unlinked D-alanine substituted
   24 D-alanine + 24 ATP + Palmitoyllipoteichoic acid (n=24), linked, unsubstituted → 24 AMP + 24 Water + Palmitoyllipoteichoic acid (n=24), linked, D-alanine substituted + 24 Diphosphate  (cytosol)
   Genes: OIE_RS20530

48. Anteisopentadecanoyl-lipoteichoic acid synthesis n=24 unlinked D-alanine substituted
   Anteisopentadecanoyllipoteichoic acid (n=24), linked, unsubstituted + 24 D-alanine + 24 ATP → Anteisopentadecanoyllipoteichoic acid (n=24), linked, D-alanine substituted + 24 AMP + 24 Water + 24 Diphosphate  (cytosol)
   Genes: OIE_RS20530

49. Isotetradecanoyl-lipoteichoic acid synthesis n=24 unlinked D-alanine substituted
   24 D-alanine + 24 ATP + Isotetradecanoyllipoteichoic acid (n=24), linked, unsubstituted → 24 AMP + 24 Water + Isotetradecanoyllipoteichoic acid (n=24), linked, D-alanine substituted + 24 Diphosphate  (cytosol)
   Genes: OIE_RS20530

50. Isopentadecanoyl-lipoteichoic acid synthesis n=24 unlinked D-alanine substituted
   24 D-alanine + 24 ATP + Isopentadecanoyllipoteichoic acid (n=24), linked, unsubstituted → 24 AMP + 24 Water + Isopentadecanoyllipoteichoic acid (n=24), linked, D-alanine substituted + 24 Diphosphate  (cytosol)
   Genes: OIE_RS20530

51. Isohexadecanoyl-lipoteichoic acid synthesis n=24 unlinked D-alanine substituted
   24 D-alanine + 24 ATP + Isohexadecanoyllipoteichoic acid (n=24), linked, unsubstituted → 24 AMP + 24 Water + Isohexadecanoyllipoteichoic acid (n=24), linked, D-alanine substituted + 24 Diphosphate  (cytosol)
   Genes: OIE_RS20530

52. myristoyl-lipoteichoic acid synthesis (n=24), linked, N-acetylglucosamine substituted, EC 2.7.8.-
   Myristoyllipoteichoic acid (n=24), linked, unsubstituted + 24 UDP-N-acetyl-alpha-D-glucosamine(2-) ⇌ 24 proton + Myristoyllipoteichoic acid (n=24), linked, N-acetyl-D-glucosamine + 24 UDP  (cytosol)
   Genes: OIE_RS07225

53. palmitoyl-lipoteichoic acid synthesis (n=24), linked, N-acetylglucosamine substituted, EC 2.7.8.-
   Palmitoyllipoteichoic acid (n=24), linked, unsubstituted + 24 UDP-N-acetyl-alpha-D-glucosamine(2-) ⇌ 24 proton + Palmitoyllipoteichoic acid (n=24), linked, N-acetyl-D-glucosamine + 24 UDP  (cytosol)
   Genes: OIE_RS07225

54. anteisopentadecanoyl-lipoteichoic acid synthesis (n=24), linked, N-acetylglucosamine substituted, EC 2.7.8.-
   Anteisopentadecanoyllipoteichoic acid (n=24), linked, unsubstituted + 24 UDP-N-acetyl-alpha-D-glucosamine(2-) ⇌ Anteisopentadecanoyllipoteichoic acid (n=24), linked, N-acetyl-D-glucosamine + 24 proton + 24 UDP  (cytosol)
   Genes: OIE_RS07225

55. isotetradecanoyl-lipoteichoic acid synthesis (n=24), linked, N-acetylglucosamine substituted, EC 2.7.8.-
   Isotetradecanoyllipoteichoic acid (n=24), linked, unsubstituted + 24 UDP-N-acetyl-alpha-D-glucosamine(2-) ⇌ 24 proton + Isotetradecanoyllipoteichoic acid (n=24), linked, N-acetyl-D-glucosamine + 24 UDP  (cytosol)
   Genes: OIE_RS07225

56. isopentadecanoyl-lipoteichoic acid synthesis (n=24), linked, N-acetylglucosamine substituted, EC 2.7.8.-
   Isopentadecanoyllipoteichoic acid (n=24), linked, unsubstituted + 24 UDP-N-acetyl-alpha-D-glucosamine(2-) ⇌ 24 proton + Isopentadecanoyllipoteichoic acid (n=24), linked, N-acetyl-D-glucosamine + 24 UDP  (cytosol)
   Genes: OIE_RS07225

57. isohexadecanoyl-lipoteichoic acid synthesis (n=24), linked, N-acetylglucosamine substituted, EC 2.7.8.-
   Isohexadecanoyllipoteichoic acid (n=24), linked, unsubstituted + 24 UDP-N-acetyl-alpha-D-glucosamine(2-) ⇌ 24 proton + Isohexadecanoyllipoteichoic acid (n=24), linked, N-acetyl-D-glucosamine + 24 UDP  (cytosol)
   Genes: OIE_RS07225

58. UDP-N-acetylenolpyruvoylglucosamine reductase, EC 1.1.1.158
   proton + Nicotinamide adenine dinucleotide phosphate - reduced + UDP-N-acetyl-3-O-(1-carboxyvinyl)-D-glucosamine → Nicotinamide adenine dinucleotide phosphate + UDP-N-acetylmuramate  (cytosol)
   Genes: OIE_RS10375

59. UDP-N-acetylmuramoyl-L-alanine synthetase, EC 6.3.2.8
   L-alanine + ATP + UDP-N-acetylmuramate → ADP + proton + hydrogenphosphate + UDP-N-acetylmuramoyl-L-alanine  (cytosol)
   Genes: OIE_RS07910

60. UDP-N-acetylmuramoyl-L-alanyl-D-glutamate synthetase, EC 6.3.2.9
   ATP + D-Glutamate + UDP-N-acetylmuramoyl-L-alanine → ADP + proton + hydrogenphosphate + UDP-N-acetylmuramoyl-L-alanyl-D-glutamate  (cytosol)
   Genes: OIE_RS07390

61. UDP-N-acetylmuramoyl-L-alanyl-D-glutamyl-meso-2,6-diaminopimelate synthetase, EC 6.3.2.13
   meso-2,6-Diaminoheptanedioate + ATP + UDP-N-acetylmuramoyl-L-alanyl-D-glutamate → ADP + proton + hydrogenphosphate + UDP-N-acetylmuramoyl-L-alanyl-D-gamma-glutamyl-meso-2,6-diaminopimelate  (cytosol)

62. UDP-N-acetylmuramoyl-L-alanyl-D-glutamyl-meso-2,6-diaminopimeloyl-D-alanyl-D-alanine synthetase, EC 6.3.2.15
   D-Alanyl-D-alanine + ATP + UDP-N-acetylmuramoyl-L-alanyl-D-gamma-glutamyl-meso-2,6-diaminopimelate → ADP + proton + hydrogenphosphate + UDP-N-acetylmuramoyl-L-alanyl-D-glutamyl-meso-2,6-diaminopimeloyl-D-alanyl-D-alanine  (cytosol)

63. Undecaprenyl diphosphate synthase, EC 2.5.1.31
   Farnesyl diphosphate + 8 Isopentenyl diphosphate → 8 Diphosphate + Undecaprenyl diphosphate  (cytosol)
   Genes: OIE_RS08680